One subsystem of JX_bin_15_pep (JianfengLiu1/Biohydrogen_GEMs_iMeta), a genome-scale metabolic model of an organism or community that the file does not name: 20 reactions and 16 genes.
The model file names no subsystems; reactions are grouped by the subsystem or pathway that their identifiers have in BiGG, VMH, KEGG or MetaCyc, so a group may be only a fragment of its pathway.

- 4-Aminobutanal + H2O + Nicotinamide adenine dinucleotide -> 4-Aminobutanoate + 2 H+ + Nicotinamide adenine dinucleotide - reduced in the cytosol. Aminobutyraldehyde dehydrogenase (EC 1.2.1.-, 1.2.1.19, 1.2.1.3), encoded by JX_bin_15_GM000517. Rhea 19105, 19106; KEGG R02549; MetaNetX MNXR95191.
- 4-Aminobutanoate + 2-Oxoglutarate -> L-Glutamate + Succinic semialdehyde in the cytosol. 4-aminobutyrate transaminase (EC 2.6.1.19), encoded by JX_bin_15_GM000861 or JX_bin_15_GM001151. Rhea 23352, 23353; KEGG R01648; MetaNetX MNXR95186.
- Acetyl-CoA + L-Glutamate -> N-Acetyl-L-glutamate + Coenzyme A + H+ in the cytosol. N-acetylglutamate synthase (EC 2.3.1.1), encoded by JX_bin_15_GM000724. Rhea 24292, 24293; KEGG R00259; MetaNetX MNXR95259.
- N-Acetyl-L-glutamate + ATP -> N-Acetyl-L-glutamyl 5-phosphate + ADP in the cytosol. Acetylglutamate kinase (EC 2.7.2.8), encoded by JX_bin_15_GM000723. Rhea 14629, 14630; KEGG R02649; MetaNetX MNXR95256.
- N-Acetyl-L-glutamate 5-semialdehyde + Nicotinamide adenine dinucleotide phosphate + Phosphate <-> N-Acetyl-L-glutamyl 5-phosphate + H+ + Nicotinamide adenine dinucleotide phosphate - reduced in the cytosol. N-acetyl-g-glutamyl-phosphate reductase (EC 1.2.1.38), encoded by JX_bin_15_GM000725. Rhea 21588, 21589; KEGG R03443; MetaNetX MNXR95530.
- N2-Acetyl-L-ornithine + 2-Oxoglutarate <-> N-Acetyl-L-glutamate 5-semialdehyde + L-Glutamate in the cytosol. Acetylornithine transaminase (EC 2.6.1.11), encoded by JX_bin_15_GM000722. Rhea 18049, 18050; KEGG R02283; MetaNetX MNXR95388.
- ATP + L-Glutamate -> ADP + L-Glutamate 5-phosphate in the cytosol. Glutamate 5-kinase (EC 2.7.2.11), encoded by JX_bin_15_GM000209. Rhea 14877, 14878; KEGG R00239; MetaNetX MNXR100277.
- L-Glutamate 5-phosphate + H+ + Nicotinamide adenine dinucleotide phosphate - reduced -> L-Glutamate 5-semialdehyde + Nicotinamide adenine dinucleotide phosphate + Phosphate in the cytosol. Glutamate-5-semialdehyde dehydrogenase (EC 1.2.1.41), encoded by JX_bin_15_GM000122. Rhea 19541, 19542; KEGG R03313; MetaNetX MNXR99896.
- L-Glutamate 5-semialdehyde -> 1-Pyrroline-5-carboxylate + H2O + H+ in the cytosol. L-glutamate 5-semialdehyde dehydratase (spontaneous), spontaneous (no gene). Rhea 28234, 28235; KEGG R03314; MetaNetX MNXR99897.
- 1-Pyrroline-5-carboxylate + 2 H+ + Nicotinamide adenine dinucleotide phosphate - reduced -> Nicotinamide adenine dinucleotide phosphate + L-Proline in the cytosol. Pyrroline-5-carboxylate reductase (EC 1.5.1.2), encoded by JX_bin_15_GM000181 or JX_bin_15_GM000208. Rhea 14109, 14110; KEGG R01251; MetaNetX MNXR102302.
- 1-Pyrroline-5-carboxylate + 2 H+ + Nicotinamide adenine dinucleotide - reduced -> Nicotinamide adenine dinucleotide + L-Proline in the cytosol. Pyrroline-5-carboxylate reductase(nadh) (EC 1.5.1.2, 1.5.99.8), encoded by JX_bin_15_GM000181. Rhea 14105, 14106; KEGG R01248; MetaNetX MNXR102303.
- 2-Oxoglutarate + Ornithine <-> L-Glutamate 5-semialdehyde + L-Glutamate in the cytosol. Ornithine transaminase (EC 2.6.1.13), encoded by JX_bin_15_GM000722. Rhea 25160, 25161; KEGG R00667; MetaNetX MNXR102220.
- N2-Acetyl-L-ornithine + H2O -> Acetate + Ornithine in the cytosol. Acetylornithine deacetylase (EC 3.5.1.14, 3.5.1.16), encoded by JX_bin_15_GM001188. Rhea 15941, 15942; KEGG R00669; MetaNetX MNXR95377.
- Carbamoyl phosphate + Ornithine <-> L-Citrulline + H+ + Phosphate in the cytosol. Ornithine carbamoyltransferase (EC 2.1.3.3), encoded by JX_bin_15_GM000883. Rhea 19513, 19514; KEGG R01398; MetaNetX MNXR102137.
- L-Aspartate + ATP + L-Citrulline -> AMP + N(omega)-(L-Arginino)succinate + H+ + Diphosphate in the cytosol. Argininosuccinate synthase (EC 6.3.4.5), encoded by JX_bin_15_GM001036. Rhea 10932, 10933; KEGG R01954; MetaNetX MNXR138060.
- N(omega)-(L-Arginino)succinate <-> L-Arginine + Fumarate in the cytosol. Argininosuccinate lyase (EC 4.3.2.1), no gene assigned. Rhea 24020, 24021; KEGG R01086; MetaNetX MNXR138059.
- 2 ATP + L-Glutamine + H2O + Bicarbonate -> 2 ADP + Carbamoyl phosphate + L-Glutamate + 2 H+ + Phosphate in the cytosol. Carbamoyl-phosphate synthase (glutamine-hydrolysing) (EC 6.3.5.5), encoded by JX_bin_15_GM000884 or JX_bin_15_GM000885 or (JX_bin_15_GM000884 and JX_bin_15_GM000885). Rhea 18633, 18634; KEGG R00575; MetaNetX MNXR96485.
- Acetyl-CoA + Putrescine -> N Acetylputrescine + Coenzyme A + H+ in the cytosol. Putrescine acetyltransferase (EC 2.3.1.57), no gene assigned. Rhea 25181, 25182; KEGG R01154; MetaNetX MNXR103335.
- N Acetylputrescine + H2O + O2 -> Hydrogen peroxide + N4 Acetylaminobutanal + Ammonium in the cytosol. N acetylputrescine oxygen oxireductase  deaminating (EC 1.4.3.4), no gene assigned. KEGG R04025; MetaNetX MNXR95900.
- H2O + N4 Acetylaminobutanal + Nicotinamide adenine dinucleotide -> 4 Acetamidobutanoate + 2 H+ + Nicotinamide adenine dinucleotide - reduced in the cytosol. N4 AcetylaminobutanalNAD oxidoreductase (EC 1.2.1.3), encoded by JX_bin_15_GM000517. Rhea 31231, 31232; KEGG R05050; MetaNetX MNXR101805.

Subsystem: Arginine and proline metabolism